C5-Branched dibasic acid metabolism - Bifidobacterium animalis subsp. lactis B420
KEGG pathway blw00660
Organism: Bifidobacterium animalis subsp. lactis B420 (Prokaryotes > Bacteria > Actinomycetota > Bifidobacterium)
Projected from a reference pathway through KEGG orthologs, so not all of it need apply to this organism.
Class: Metabolism > Carbohydrate metabolism

Isoleucine biosynthesis, pyruvate => 2-oxobutanoate (module M00535, partly present)
(1) Pyruvate => (R)-2-Methylmalate. Reaction R07399. No gene is listed for this step.
(2) (R)-2-Methylmalate <=> 2-Methylmaleate. (R)-2-Methylmalate <=> 2-Methylmaleate + H2O (R03896, EC 4.2.1.35). Catalysed by 3-isopropylmalate/(R)-2-methylmalate dehydratase large subunit: W7Y_0238; 3-isopropylmalate/(R)-2-methylmalate dehydratase small subunit: W7Y_0239.
(3) 2-Methylmaleate <=> D-erythro-3-Methylmalate. 2-Methylmaleate + H2O <=> D-erythro-3-Methylmalate (R03898, EC 4.2.1.35). Catalysed by 3-isopropylmalate/(R)-2-methylmalate dehydratase large subunit: W7Y_0238; 3-isopropylmalate/(R)-2-methylmalate dehydratase small subunit: W7Y_0239.
(4) D-erythro-3-Methylmalate <=> 2-Oxobutanoate. 2-Oxobutanoate + CO2 + NADH + H+ <=> D-erythro-3-Methylmalate + NAD+ (R00994, EC 1.1.1.85). Catalysed by 3-isopropylmalate dehydrogenase: W7Y_1365.

Further reactions
Pyruvate => (S)-2-Acetolactate. (S)-2-Acetolactate + CO2 <=> 2 Pyruvate (R00226, EC 2.2.1.6). Catalysed by acetolactate synthase I/II/III large subunit: W7Y_0274; acetolactate synthase I/III small subunit: W7Y_0273.
Itaconate <=> Itaconyl-CoA. ATP + Itaconate + CoA <=> ADP + Orthophosphate + Itaconyl-CoA (R02404, EC 6.2.1.5). Catalysed by succinyl-CoA synthetase alpha subunit: W7Y_0818; succinyl-CoA synthetase beta subunit: W7Y_0819.
